De Novo Triacylglycerol Biosynthesis TG(18:1(11Z)/18:1(11Z)/20:3(8Z,11Z,14Z)) (SMP0066107, PW067117)

Organism: Mus musculus
Category: Metabolic

Summary:
A triglyceride (TG, triacylglycerol, TAG, or triacylglyceride) is an ester derived from glycerol and three fatty acids. Triglycerides are the main constituents of body fat in humans and other animals, as well as vegetable fat. They are also present in the blood to enable the bidirectional transference of adipose fat and blood glucose from the liver, and are a major component of human skin oils (Wikipedia). De novo biosynthesis of triglycerides is also known as the phosphatidic acid pathway, and it is mainly associated with the liver and adipose tissue. All membrane-localized enzymes are coloured dark green in the image. First, dihydroxyacetone phosphate (or glycerone phosphate) from glycolysis is used by the cytosolic enzyme glycerol-3-phosphate dehydrogenase [NAD(+)] to synthesize sn-glycerol 3-phosphate. Second, the mitochondrial outer membrane enzyme glycerol-3-phosphate acyltransferase esterifies an acyl-group to the sn-1 position of sn-glycerol 3-phosphate to form 1-acyl-sn-glycerol 3-phosphate (lysophosphatidic acid or LPA). The next three steps are localized to the endoplasmic reticulum membrane. The enzyme 1-acyl-sn-glycerol-3-phosphate acyltransferase converts LPA into phosphatidic acid (1,2-diacyl-sn-glycerol 3-phosphate) by esterifying an acyl-group to the sn-2 position of the glycerol backbone. Next, magnesium-dependent phosphatidate phosphatase catalyzes the conversion of phosphatidic acid into diacylglycerol. Last, the enzyme diacylglycerol O-acyltransferase synthesizes triacylglycerol from diacylglycerol and a fatty acyl-CoA.

Reactions:
1. NADH + Dihydroxyacetone phosphate + Hydrogen Ion => NAD + Glycerol 3-phosphate; catalysed by Glycerol-3-phosphate dehydrogenase [NAD(+)], cytoplasmic (Gpd1)
2. Glycerol 3-phosphate + cis-Vaccenoyl-CoA => Coenzyme A + LPA(18:1(11Z)/0:0); catalysed by Glycerol-3-phosphate acyltransferase 1, mitochondrial (Gpam)
3. Transport: LPA(18:1(11Z)/0:0) [Mitochondrial Outer Membrane] => LPA(18:1(11Z)/0:0) [Endoplasmic Reticulum Membrane]
4. LPA(18:1(11Z)/0:0) + cis-Vaccenoyl-CoA => Coenzyme A + PA(18:1(11Z)/18:1(11Z)); catalysed by 1-acyl-sn-glycerol-3-phosphate acyltransferase beta (Agpat2)
5. Water + PA(18:1(11Z)/18:1(11Z)) => Phosphate + DG(18:1(11Z)/18:1(11Z)/0:0); catalysed by Phosphatidate phosphatase LPIN1 (Lpin1)
6. Dihomo-gamma-Linolenoyl-CoA + DG(18:1(11Z)/18:1(11Z)/0:0) => Coenzyme A + TG(18:1(11Z)/18:1(11Z)/20:3(8Z,11Z,14Z)); catalysed by Diacylglycerol O-acyltransferase 1 (Dgat1)

Linked pathways:
Glycolysis via Dihydroxyacetone phosphate

Proteins:
Diacylglycerol O-acyltransferase 1 (Dgat1, Q9Z2A7); Glycerol-3-phosphate acyltransferase 1, mitochondrial (Gpam, Q61586); Phosphatidate phosphatase LPIN1 (Lpin1, Q91ZP3); 1-acyl-sn-glycerol-3-phosphate acyltransferase beta (Agpat2, Q8K3K7); Glycerol-3-phosphate dehydrogenase [NAD(+)], cytoplasmic (Gpd1, P13707)

Metabolites:
Coenzyme A; DG(18:1(11Z)/18:1(11Z)/0:0); Dihomo-gamma-Linolenoyl-CoA; Dihydroxyacetone phosphate; Glycerol 3-phosphate; Hydrogen Ion; LPA(18:1(11Z)/0:0); NAD; NADH; PA(18:1(11Z)/18:1(11Z)); Phosphate; TG(18:1(11Z)/18:1(11Z)/20:3(8Z,11Z,14Z)); Water; cis-Vaccenoyl-CoA